RNA polymerase - Novosphingobium sp. P6W
KEGG pathway nov03020
Organism: Novosphingobium sp. P6W (Prokaryotes > Bacteria > Alphaproteobacteria > Novosphingobium)
The steps and any description are KEGG's general ones. This genome's genes are matched to them by orthology.
Only part of this genome's gene assignments is listed here.
Class: Genetic Information Processing > Transcription

Genes:
  TQ38_013405: DNA-directed RNA polymerase subunit alpha [K03040; EC 2.7.7.6]
  rpoB (TQ38_001700): DNA-directed RNA polymerase subunit beta [K03043; EC 2.7.7.6]
  rpoC (TQ38_001695): DNA-directed RNA polymerase subunit beta' [K03046; EC 2.7.7.6]
  TQ38_005875: DNA-directed RNA polymerase subunit omega [K03060; EC 2.7.7.6]
